One subsystem of 328814.965 (emmamglass/ProbioticsAndWomensHealth), a genome-scale metabolic model of Alistipes shahii: 6 reactions and 7 genes.
The model file names no subsystems; reactions are grouped by the subsystem or pathway that their identifiers have in BiGG, VMH, KEGG or MetaCyc, so a group may be only a fragment of its pathway.
Gene identifiers with a prefix, such as peo:AS203_08770, appear to be sequence matches in KEGG and can belong to other species.

- Toxopyrimidine + ATP ⇌ ADP + H+ + 4-Amino-5-phosphomethyl-2-methylpyrimidine in the cytosol. Hydroxymethylpyrimidine Kinase (Phosphorylating) (EC 2.7.1.49), encoded by peo:AS203_08770 or pit:PIN17_A0736.
- 4-Amino-5-phosphomethyl-2-methylpyrimidine + ATP ⇌ 4-Amino-2-methyl-5-diphosphomethylpyrimidine + ADP in the cytosol. Hydroxymethylpyrimidine Phosphokinase (EC 2.7.4.7), encoded by peo:AS203_08770 or pit:PIN17_A0736.
- Pyruvate + H+ + Glyceraldehyde3-phosphate → CO2 + 1-deoxy-D-xylulose5-phosphate in the cytosol. 1-Deoxy-D-Xylulose-5-Phosphate Synthase (EC 2.2.1.7), encoded by afd:Alfi_1230.
- Thiamine phosphate + H2O → Thiamin + Phosphate + H+ in the cytosol. Rxnqt-4191.D (EC 3.1.3.-, 3.1.3.100, 3.1.3.2), encoded by psuu:Psuf_007680 or afd:Alfi_1244.
- TPP + H2O ⇌ Phosphate + H+ + Thiamine phosphate in the cytosol. Thiamin Diphosphate Phosphohydrolase (EC 3.6.1.15), encoded by psuu:Psuf_007680 or afd:Alfi_1244.
- ATP + Thiamine phosphate → ADP + TPP in the cytosol. ATP:thiamin-phosphate phosphotransferase (EC 2.7.4.16), encoded by ash:AL1_14020 or ash:AL1_22580.

Genes: psuu:Psuf_007680, afd:Alfi_1244, peo:AS203_08770, pit:PIN17_A0736, ash:AL1_14020, ash:AL1_22580, afd:Alfi_1230

Subsystem: Thiamine metabolism